SRR9274634.asm1 (Gibbons-Lab/2021_microbiome_course_data): Reactions with no subsystem
Organism: an organism or community that the file does not name
44 reactions and 33 genes.

reaction | equation | compartment | EC | gene rule | PMID
AALDH: Aryl alcohol dehydrogenase | NADH + Phenylacetaldehyde <=> NAD+ + Phenylethyl alcohol | cytosol | - | k141_207_1 | -
ADSELR: Phosphoadenylyl selenate reductase  thioredoxin | 3'-Phosphoadenylylselenate + Reduced thioredoxin => 2 H+ + Adenosine 3',5'-bisphosphate + Selenite + Oxidized thioredoxin | cytosol | - | k141_137_24 or k141_148_31 | -
AHMMPS2: Phosphomethylpyrimidine synthase | 5-amino-1-(5-phospho-D-ribosyl)imidazole + S-Adenosyl-L-methionine => 4-Amino-2-methyl-5-phosphomethylpyrimidine + Carbon monoxide + 5'-Deoxyadenosine + Formate + H+ + L-Methionine | cytosol | - | k141_35_47 | -
AHMMPDPT: 4-amino-5-hydroxymethyl-2-methylpyrimidine 5-phosphotransferase (ATP) | 4-Amino-2-methyl-5-phosphomethylpyrimidine + ATP => 2-Methyl-4-amino-5-hydroxymethylpyrimidine diphosphate + ADP + H+ | cytosol | - | - | -
Growth: Biomass reaction | 0.000223 10-Formyltetrahydrofolate + 0.513689 L-Alanine + 0.000223 S-Adenosyl-L-methionine + 0.295792 L-Arginine + 0.241055 L-Asparagine + 0.241055 L-Aspartate + 54.1248 ATP + 0.005205 Calcium + 0.005205 Chloride + 0.000576 CoA + 0.0001 Co2+ + 0.133508 CTP + 0.000709 Copper + 0.09158 L-Cysteine + 0.026166 DATP + 0.027017 DCTP + 0.027017 DGTP + 0.026166 DTTP + 0.000223 FAD + 0.006715 Fe2+ + 0.007808 Iron (Fe3+) + 0.26316 L-Glutamine + 0.26316 L-Glutamate + 0.612638 Glycine + 0.215096 GTP + 48.6015 H2O + 0.094738 L-Histidine + 0.290529 L-Isoleucine + 0.195193 Potassium + 0.450531 L-Leucine + 0.343161 L-Lysine + 0.153686 L-Methionine + 0.008675 Magnesium + 0.000223 5,10-Methylenetetrahydrofolate + 0.000691 Manganese + 0.0001 Menaquinol 8 + 0.001831 NAD+ + 0.000447 NADP+ + 0.185265 L-Phenylalanine + 0.221055 L-Proline + 0.000223 Pyridoxal 5'-phosphate + 0.000223 Riboflavin C17H20N4O6 + 0.215792 L-Serine + 0.004338 Sulfate + 0.000223 5,6,7,8-Tetrahydrofolate + 0.000223 Thiamine diphosphate + 0.253687 L-Threonine + 0.056843 L-Tryptophan + 0.137896 L-Tyrosine + 0.1 Undecaprenyl-diphospho-N-acetylmuramoyl-(N-acetylglucosamine)-L-ala-D-glu-meso-2,6-diaminopimeloyl-D-ala-D-ala + 0.144104 UTP + 0.423162 L-Valine + 0.000341 Zinc => 53.95 ADP + 53.95 H+ + 53.9457 Phosphate + 0.773903 Diphosphate | cytosol | - | - | -
ALCDpp: Alcohol dehydrogenase  forward rxn  ethanol   acetaldehyde | Ethanol + Pyrroloquinoline-quinone => Acetaldehyde + Reduced pyrroloquinoline-quinone | periplasm | - | - | -
ANSN: Anthranilate synthase (NH3) | Chorismate + Ammonia => Anthranilate + H2O + Pyruvate | cytosol | - | k141_101_37 and k141_101_38 | -
ACLSa_1: Pyruvate acetaldehydetransferase (decarboxylating) | 2 H+ + Pyruvate + Thiamine diphosphate => 2-(alpha-Hydroxyethyl)thiamine diphosphate + CO2 | cytosol | - | k141_152_7 and k141_154_13 | -
ACHBS2: 2-aceto-2-hydroxybutanoate synthase | 2-(alpha-Hydroxyethyl)thiamine diphosphate + 2-Oxobutanoate => (S)-2-Aceto-2-hydroxybutanoate + H+ + Thiamine diphosphate | cytosol | - | k141_152_7 and k141_154_13 | -
PDC | 2-(alpha-Hydroxyethyl)thiamine diphosphate <=> Acetaldehyde + Thiamine diphosphate | cytosol | - | - | -
ACLSb_1: Acetolactate synthase | 2-(alpha-Hydroxyethyl)thiamine diphosphate + Pyruvate => (S)-2-Acetolactate + H+ + Thiamine diphosphate | cytosol | - | k141_152_7 and k141_154_13 | -
ALAD_L2: L-alanine dehydrogenase | 2 H+ + NADH + Ammonia + Pyruvate => L-Alanine + H2O + NAD+ | cytosol | - | k141_287_5 | -
ASPO5_2: L-aspartate oxidase (deaminating; oxaloacetate) | L-Aspartate + H2O + O2 => Hydrogen peroxide + H+ + Ammonia + Oxaloacetate | cytosol | - | k141_265_20 | -
CTPS1_2: CTP synthase (NH3) | ATP + Ammonia + UTP => ADP + CTP + H+ + Phosphate | cytosol | - | k141_179_47 | -
FGFT | N2-Formyl-N1-(5-phospho-D-ribosyl)glycinamide + 2 H+ + 5,6,7,8-Tetrahydrofolate => N1-(5-Phospho-D-ribosyl)glycinamide + H2O + 5,10-Methenyltetrahydrofolate | cytosol | - | k141_13_11 or k141_85_28 | -
FLDR: Flavodoxin reductase (NADPH) | Flavodoxin (oxidized) - obsolete + H+ + NADPH => Flavodoxin (reduced) - obsolete + NADP+ | cytosol | 1.19.1.1 | k141_101_52 or k141_291_14 | -
GALM: Aldose 1 epimerase | D-Galactose <=> Alpha D galactose | cytosol | - | k141_119_54 | -
GALK2: Galactokinase | Alpha D galactose + ATP => ADP + Alpha-D-Galactose 1-phosphate + H+ | cytosol | - | k141_119_52 | -
GLNS_1: Glutamine synthetase | ATP + L-Glutamate + Ammonia => ADP + L-Glutamine + Phosphate | cytosol | - | k141_101_27 or k141_317_11 | -
GLUTRS_2: Glutamyl tRNA synthetase | ATP + L-Glutamate + TRNA (Glu) => AMP + L-Glutamyl-tRNA(Glu) + Diphosphate | cytosol | - | k141_16_11 | -
HISTDa_1: Histidinol dehydrogenase | L-Histidinol + NAD+ => 2 H+ + L-Histidinal + NADH | cytosol | - | k141_187_11 | -
HISTDb_1: Histidinal dehydrogenase | H2O + L-Histidinal + NAD+ => H+ + L-Histidine + NADH | cytosol | - | k141_187_11 | -
MECDPDH3_syn: 2C-methyl-D-erythritol 2,4 cyclodiphosphate dehydratase (FRDX) | 2-C-methyl-D-erythritol 2,4-cyclodiphosphate + 2 Reduced ferredoxin + H+ => 2 Oxidized ferredoxin + 1-hydroxy-2-methyl-2-(E)-butenyl 4-diphosphate + H2O | cytosol | - | k141_308_19 | -
NADHPO: NADH peroxidase | Hydrogen peroxide + H+ + NADH => 2 H2O + NAD+ | cytosol | 1.11.1.1 | k141_132_16 or (k141_281_7 and k141_281_8) | -
NOX: NADH oxidase | H+ + NADH + O2 => Hydrogen peroxide + NAD+ | cytosol | 1.6.3.1, 1.6.3.3 | k141_132_16 | -
NPHSa: Naphthoate synthase a | H+ + O-Succinylbenzoyl-CoA => 1,4-Dihydroxy-2-naphthoyl-CoA + H2O | cytosol | - | k141_32_27 | -
NPHSb: Naphthoate synthase b | 1,4-Dihydroxy-2-naphthoyl-CoA + H2O => CoA + 1,4-Dihydroxy-2-naphthoate + H+ | cytosol | - | - | -
PDX5PSa: Pyrodoxine-5-phosphate synthase a | NAD+ + O-Phospho-4-hydroxy-L-threonine => 2-Amino-3-oxo-4-phosphonooxybutyrate + H+ + NADH | cytosol | - | k141_215_27 | -
PDX5PSb: Pyrodoxine-5-phosphate synthase b | 2-Amino-3-oxo-4-phosphonooxybutyrate + H+ => 3-Amino-2-oxopropyl phosphate + CO2 | cytosol | - | - | -
PDX5PSc: Pyrodoxine-5-phosphate synthase c | 3-Amino-2-oxopropyl phosphate + 1-deoxy-D-xylulose 5-phosphate <=> 2 H2O + H+ + Pyridoxine 5'-phosphate + Phosphate | cytosol | - | k141_97_62 | -
PREN: Prenyl transferase | Farnesyl diphosphate + 4 Isopentenyl diphosphate => All-trans-Heptaprenyl diphosphate + 4 Diphosphate | cytosol | - | k141_70_18 | -
TRPS3_1: Tryptophan synthase | C'-(3-Indolyl)-glycerol 3-phosphate => Glyceraldehyde 3-phosphate + Indole | cytosol | - | k141_101_36 and k141_101_42 | -
TRPS2_1: Tryptophan synthase | Indole + L-Serine <=> H2O + L-Tryptophan | cytosol | - | k141_101_36 and k141_101_42 | -
araphe3: Aromatic amino acid aminotransferase phenylalanine | Indolepyruvate + L-Phenylalanine <=> Phenylpyruvate + L-Tryptophan | cytosol | - | k141_91_56 | -
araphe1: Aromatic amino acid aminotransferase phenylalanine | 4-Methyl-2-oxopentanoate + L-Phenylalanine <=> L-Leucine + Phenylpyruvate | cytosol | - | k141_91_56 | -
aratry1: Aromatic amino acid aminotransferase tryptophan | 4-Methyl-2-oxopentanoate + L-Tryptophan <=> Indolepyruvate + L-Leucine | cytosol | - | k141_91_56 | -
aratry2: Aromatic amino acid aminotransferase tryptophan | (S)-3-Methyl-2-oxopentanoate + L-Tryptophan <=> L-Isoleucine + Indolepyruvate | cytosol | - | k141_91_56 | -
araphe2: Aromatic amino acid aminotransferase phenylalanine | (S)-3-Methyl-2-oxopentanoate + L-Phenylalanine <=> L-Isoleucine + Phenylpyruvate | cytosol | - | k141_91_56 | -
aratyr2: Aromatic amino acid aminotransferase tyrosine | (S)-3-Methyl-2-oxopentanoate + L-Tyrosine <=> 3-(4-Hydroxyphenyl)pyruvate + L-Isoleucine | cytosol | - | k141_91_56 | -
aratyr1: Aromatic amino acid aminotransferase tyrosine | 4-Methyl-2-oxopentanoate + L-Tyrosine <=> 3-(4-Hydroxyphenyl)pyruvate + L-Leucine | cytosol | - | k141_91_56 | -
aratyr3: Aromatic amino acid aminotransferase tyrosine | Phenylpyruvate + L-Tyrosine <=> 3-(4-Hydroxyphenyl)pyruvate + L-Phenylalanine | cytosol | - | k141_91_56 | -
aratyr4: Aromatic amino acid aminotransferase tyrosine | Indolepyruvate + L-Tyrosine <=> 3-(4-Hydroxyphenyl)pyruvate + L-Tryptophan | cytosol | - | k141_91_56 | -
GOR1: Glycine oxidoreductase (NADH) | Glyoxylate + 2 H+ + NADH + Ammonia => Glycine + H2O + NAD+ | cytosol | - | k141_287_5 | -
GOX: Glycine oxidase | Glycine + H2O + O2 => Glyoxylate + Hydrogen peroxide + H+ + Ammonia | cytosol | - | k141_35_46 | -